output (mishakula-group/BioEMMA_article): hydrogen production VIII
Organism: an organism or community that the file does not name
5 reactions and 9 genes.

- 2 H+ + 2 Reducedferredoxin -> 2 Oxidizedferredoxin + H2 in the cytosol. hydrogen:ferredoxin oxidoreductase (EC 1.12.7.2), encoded by (BJKHBEAE_00769 or BJKHBEAE_01216) and BJKHBEAE_00770 and (BJKHBEAE_00772 or BJKHBEAE_01019 or BJKHBEAE_01222) and (BJKHBEAE_00773 or BJKHBEAE_01223) and BJKHBEAE_00774. KEGG R00019; MetaNetX MNXR100757.
- 4 H+ [cytosol] + 2 Reducedferredoxin [cytosol] <-> 2 H+ [extracellular space] + 2 Oxidizedferredoxin [cytosol] + H2 [cytosol]. ferredoxin hydrogenase (chemiosmosis) (EC 1.12.7.2), encoded by (BJKHBEAE_00769 or BJKHBEAE_01216) and BJKHBEAE_00770 and (BJKHBEAE_00772 or BJKHBEAE_01019 or BJKHBEAE_01222) and (BJKHBEAE_00773 or BJKHBEAE_01223) and BJKHBEAE_00774.
- 2 H+ [cytosol] + H2 [cytosol] + Ubiquinone-8 [cytosol] -> 2 H+ [extracellular space] + Ubiquinol-8 [cytosol]. hydrogenase (ubiquinone-8: 2 protons) (periplasm) (EC 1.12.7.2), encoded by (BJKHBEAE_00769 or BJKHBEAE_01216) and BJKHBEAE_00770 and (BJKHBEAE_00772 or BJKHBEAE_01019 or BJKHBEAE_01222) and (BJKHBEAE_00773 or BJKHBEAE_01223) and BJKHBEAE_00774.
- 2 H+ [cytosol] + H2 [cytosol] + Menaquinone 8 [cytosol] -> 2 H+ [extracellular space] + Menaquinol 8 [cytosol]. Hydrogenase (menaquinone8: 2 protons) (periplasm) (EC 1.12.7.2), encoded by (BJKHBEAE_00769 or BJKHBEAE_01216) and BJKHBEAE_00770 and (BJKHBEAE_00772 or BJKHBEAE_01019 or BJKHBEAE_01222) and (BJKHBEAE_00773 or BJKHBEAE_01223) and BJKHBEAE_00774.
- 2 H+ [cytosol] + H2 [cytosol] + 2-Demethylmenaquinone 8 [cytosol] -> 2 H+ [extracellular space] + 2-Demethylmenaquinol 8 [cytosol]. Hydrogenase (Demethylmenaquinone-8: 2 protons) (periplasm) (EC 1.12.7.2), encoded by (BJKHBEAE_00769 or BJKHBEAE_01216) and BJKHBEAE_00770 and (BJKHBEAE_00772 or BJKHBEAE_01019 or BJKHBEAE_01222) and (BJKHBEAE_00773 or BJKHBEAE_01223) and BJKHBEAE_00774.